# Methane metabolism - Microbacterium sp. SGAir0570
KEGG pathway mics00680
Organism: Microbacterium sp. SGAir0570 (Prokaryotes > Bacteria > Actinomycetota > Microbacterium)
Projected from a reference pathway through KEGG orthologs, so not all of it need apply to this organism.
Class: Metabolism > Energy metabolism

Methane is metabolized principally by methanotrophs and methanogens in the global carbon cycle. Methanotrophs consume methane as the only source of carbon, while methanogens produce methane as a metabolic byproduct. Methylotrophs, which are microorganisms that can obtain energy for growth by oxidizing one-carbon compounds, such as methanol and methane, are situated between methanotrophs and methanogens. Methanogens can obtain energy for growth by converting a limited number of substrates to methane under anaerobic conditions. Three types of methanogenic pathways are known: CO2 to methane, methanol to methane, and acetate to methane. Methanogens use 2-mercaptoethanesulfonate (CoM; coenzyme M) as the terminal methyl carrier in methanogenesis and have four enzymes for CoM biosynthesis. Coenzyme B-Coenzyme M heterodisulfide reductase (Hdr), requiring for the final reaction steps of methanogenic pathway, is divided into two types: cytoplasmic HdrABC in most methanogens and membrane-bound HdrED in Methanosarcina species. In methanotrophs and methyltrophs methane is oxidized to form formaldehyde, which is at the diverging point for further oxidation to CO2 for energy source and assimilation for biosynthesis. There are three pathways that convert formaldehyde to C2 or C3 compounds: serine pathway, ribulose monophosphate pathway, and xylulose monophosphate pathway. The first two pathways are found in prokaryotes and the third is found in yeast. As a special case of methylotrophs, various amines can be used as carbon sources in trimethylamine metabolism.

Serine biosynthesis, glycerate-3P => serine (module M00020, complete in this genome)
Step 1: 3-Phospho-D-glycerate => 3-Phosphonooxypyruvate. 3-Phospho-D-glycerate + NAD+ <=> 3-Phosphonooxypyruvate + NADH + H+ (R01513, EC 1.1.1.95). Catalysed by D-3-phosphoglycerate dehydrogenase / 2-oxoglutarate reductase: C1N74_07265, C1N74_15440.
Step 2: 3-Phosphonooxypyruvate => O-Phospho-L-serine. O-Phospho-L-serine + 2-Oxoglutarate <=> 3-Phosphonooxypyruvate + L-Glutamate (R04173, EC 2.6.1.52). Catalysed by phosphoserine aminotransferase: C1N74_10355.
Step 3: O-Phospho-L-serine => L-Serine. O-Phospho-L-serine + H2O <=> L-Serine + Orthophosphate (R00582, EC 3.1.3.3). Catalysed by phosphoserine phosphatase: serB (C1N74_06225).

Formaldehyde assimilation, ribulose monophosphate pathway (module M00345, partly present)
Step 1: D-Ribulose 5-phosphate + Formaldehyde => D-arabino-Hex-3-ulose 6-phosphate. Reaction R05338. No gene is listed for this step.
Step 2: D-arabino-Hex-3-ulose 6-phosphate => D-Fructose 6-phosphate. Reaction R05339. No gene is listed for this step.
Step 3: D-Fructose 6-phosphate => D-Fructose 1,6-bisphosphate. ATP + D-Fructose 6-phosphate <=> ADP + D-Fructose 1,6-bisphosphate (R00756, EC 2.7.1.11). Catalysed by ATP-dependent phosphofructokinase / diphosphate-dependent phosphofructokinase: C1N74_11125.
Step 4: D-Fructose 1,6-bisphosphate <=> D-Glyceraldehyde 3-phosphate. D-Fructose 1,6-bisphosphate <=> Glycerone phosphate + D-Glyceraldehyde 3-phosphate (R01068, EC 4.1.2.13). Catalysed by fructose-bisphosphate aldolase, class II: C1N74_09140.

Further reactions
  Glycine => L-Serine. 5,10-Methylenetetrahydrofolate + Glycine + H2O <=> Tetrahydrofolate + L-Serine (R00945, EC 2.1.2.1). Catalysed by glycine hydroxymethyltransferase: C1N74_12590.
  2-Phospho-D-glycerate <=> Phosphoenolpyruvate. 2-Phospho-D-glycerate <=> Phosphoenolpyruvate + H2O (R00658, EC 4.2.1.11). Catalysed by enolase 1/2/3: C1N74_09270.
  Phosphoenolpyruvate => Oxaloacetate. Orthophosphate + Oxaloacetate <=> H2O + Phosphoenolpyruvate + CO2 (R00345, EC 4.1.1.31). Catalysed by phosphoenolpyruvate carboxylase: C1N74_09305.
  Oxaloacetate => (S)-Malate. (S)-Malate + NAD+ <=> Oxaloacetate + NADH + H+ (R00342, EC 1.1.1.37). Catalysed by malate dehydrogenase: C1N74_01395.
  Acetate <=> Acetyl phosphate. ATP + Acetate <=> ADP + Acetyl phosphate (R00315, EC 2.7.2.1). Catalysed by acetate kinase: C1N74_04885.
  Acetyl phosphate <=> Acetyl-CoA. Acetyl-CoA + Orthophosphate <=> CoA + Acetyl phosphate (R00230, EC 2.3.1.8). Catalysed by phosphate acetyltransferase: C1N74_04880.
  Acetate <=> Acetyl-CoA. ATP + Acetate + CoA <=> AMP + Diphosphate + Acetyl-CoA (R00235, EC 6.2.1.1). Catalysed by acetyl-CoA synthetase: C1N74_04810, acs (C1N74_11035).
  (2R)-O-Phospho-3-sulfolactate => (2R)-3-Sulfolactate. (2R)-O-Phospho-3-sulfolactate + H2O <=> (2R)-3-Sulfolactate + Orthophosphate (R05789, EC 3.1.3.71). Catalysed by 2-phosphosulfolactate phosphatase: C1N74_14220.
  (2R)-3-Sulfolactate => 3-Sulfopyruvate. (2R)-3-Sulfolactate + NAD+ <=> 3-Sulfopyruvate + NADH + H+ (R07136, EC 1.1.1.37). Catalysed by malate dehydrogenase: C1N74_01395.
  D-Fructose 1,6-bisphosphate => D-Fructose 6-phosphate. D-Fructose 1,6-bisphosphate + H2O <=> D-Fructose 6-phosphate + Orthophosphate (R00762, EC 3.1.3.11). Catalysed by fructose-1,6-bisphosphatase II: glpX (C1N74_09135).
  L-Serine => 5,10-Methylenetetrahydromethanopterin. L-Serine + 5,6,7,8-Tetrahydromethanopterin <=> 5,10-Methylenetetrahydromethanopterin + Glycine + H2O (R09099, EC 2.1.2.1). Catalysed by glycine hydroxymethyltransferase: C1N74_12590.
  2-Phospho-D-glycerate <=> 3-Phospho-D-glycerate (R01518, EC 5.4.2.11). Catalysed by 2,3-bisphosphoglycerate-dependent phosphoglycerate mutase: C1N74_10600, C1N74_16230.

Compounds on the reference map, across all species
CO2; Pyruvate; Acetyl-CoA; Acetate; Oxaloacetate; Glycine; Glyoxylate; Formate; L-Serine; Formaldehyde; Phosphoenolpyruvate; L-Tyrosine; D-Fructose 6-phosphate; Tetrahydrofolate; Glycerone phosphate; D-Glyceraldehyde 3-phosphate; Methanol; 5,10-Methylenetetrahydrofolate; (S)-Malate; Hydroxypyruvate; Glycerone; 3-Phospho-D-glycerate; D-Ribulose 5-phosphate; Methylamine; Acetyl phosphate; D-Xylulose 5-phosphate; CO; D-Glycerate; 2-Oxoadipate; D-Fructose 1,6-bisphosphate; Tyramine; Dimethylamine; Trimethylamine; Sulfoacetaldehyde; 2-Phospho-D-glycerate; Methanofuran; Coenzyme F420; Formylmethanofuran; O-Phospho-L-serine; S-Formylglutathione; N-Methyl-L-glutamate; Reduced coenzyme F420; Trimethylamine N-oxide; 5,6,7,8-Tetrahydromethanopterin; 5-Formyl-5,6,7,8-tetrahydromethanopterin; Methane; 3-Phosphonooxypyruvate; Coenzyme M; 2-(Methylthio)ethanesulfonate; 5,10-Methenyltetrahydromethanopterin; L-Malyl-CoA; 5,10-Methylenetetrahydromethanopterin; 5-Methyl-5,6,7,8-tetrahydromethanopterin; Coenzyme B; 5-Amino-6-(1-D-ribitylamino)uracil; Coenzyme M 7-mercaptoheptanoylthreonine-phosphate heterodisulfide; 3-Sulfopyruvate; D-arabino-Hex-3-ulose 6-phosphate; (2R)-O-Phospho-3-sulfolactate; (2R)-3-Sulfolactate; S-(Hydroxymethyl)glutathione; (R)-(Homo)2-citrate; 2-Oxopimelate; 2-Oxosuberate; 7-Oxoheptanoic acid; 7-Mercaptoheptanoic acid; 7-Mercaptoheptanoylthreonine; (-)-threo-Iso(homo)2-citrate; (R)-(Homo)3-citrate; (-)-threo-Iso(homo)3-citrate; 5-Methyl-H4SPT; Tetrahydrosarcinapterin; Coenzyme F420-3; Coenzyme F420-1; Coenzyme F420-0; 7,8-Didemethyl-8-hydroxy-5-deazariboflavin; (2S)-Lactyl-2-diphospho-5'-guanosine; (2S)-2-Phospholactate; cis-(Homo)2-aconitate; cis-(Homo)3-aconitate; gamma-Glutamyltyramine; (5-Formylfuran-3-yl)methyl phosphate; [5-(Aminomethyl)furan-3-yl]methyl phosphate; [5-(Aminomethyl)furan-3-yl]methyl diphosphate; (4-{4-[2-(gamma-L-Glutamylamino)ethyl]phenoxymethyl}furan-2-yl)methanamine; 5-Amino-5-(4-hydroxybenzyl)-6-(D-ribitylimino)-5,6-dihydrouracil; Dehydro coenzyme F420-0; Enolpyruvoyl-2-diphospho-5'-guanosine

Modules complete in this genome
  Serine biosynthesis, glycerate-3P => serine (M00020)

Related pathways
  Glycolysis / Gluconeogenesis; Pentose phosphate pathway; Glycine, serine and threonine metabolism; Lysine biosynthesis; Glyoxylate and dicarboxylate metabolism; Other carbon fixation pathways; Riboflavin metabolism; Folate biosynthesis; Nitrogen metabolism; Sulfur metabolism
